One subsystem of 39490.0 (lanl/friendlyNets), a genome-scale metabolic model of Eubacterium ramulus: 16 reactions and 29 genes.
The model file names no subsystems; reactions are grouped by the subsystem or pathway that their identifiers have in BiGG, VMH, KEGG or MetaCyc, so a group may be only a fragment of its pathway.

1. ATP:oxaloacetate carboxy-lyase (transphosphorylating;phosphoenolpyruvate-forming), EC 4.1.1.49
   Oxaloacetate + ATP → CO2 + Phosphoenolpyruvate + ADP  (cytosol)
   Genes: WP_118703505.1

2. 2-phospho-D-glycerate hydro-lyase (phosphoenolpyruvate-forming), EC 4.2.1.11
   2-Phospho-D-glycerate ⇌ H2O + Phosphoenolpyruvate  (cytosol)
   Genes: WP_270367682.1

3. D-Glyceraldehyde-3-phosphate:NAD+ oxidoreductase(phosphorylating), EC 1.2.1.12, 1.2.1.59
   NAD + Phosphate + Glyceraldehyde3-phosphate ⇌ 1,3-Bisphospho-D-glycerate + NADH + H+  (cytosol)
   Genes: WP_109216930.1

4. ATP:3-phospho-D-glycerate 1-phosphotransferase, EC 2.7.2.3
   ATP + 3-Phosphoglycerate ⇌ ADP + 1,3-Bisphospho-D-glycerate  (cytosol)
   Genes: WP_270367672.1

5. beta-D-Glucose 6-phosphate ketol-isomerase, EC 5.3.1.9
   beta-D-Glucose 6-phosphate ⇌ D-fructose-6-phosphate  (cytosol)
   Genes: WP_109215149.1 or WP_109216586.1 or WP_109215364.1

6. (S)-Lactate:NAD+ oxidoreductase, EC 1.1.1.27
   NAD + L-Lactate ⇌ NADH + Pyruvate + H+  (cytosol)
   Genes: WP_118702717.1

7. ATP:pyruvate 2-O-phosphotransferase, EC 2.7.1.40
   ATP + Pyruvate → ADP + Phosphoenolpyruvate + H+  (cytosol)
   Genes: WP_109216463.1

8. pyruvate:thiamin diphosphate acetaldehydetransferase (decarboxylating), EC 1.2.4.1, 2.2.1.6, 4.1.1.1
   Pyruvate + TPP + H+ → CO2 + 2-Hydroxyethyl-ThPP  (cytosol)
   Genes: ((ilvN [WP_021738992.1] or WP_109216041.1) and (WP_270366577.1 or WP_270362916.1)) or WP_270367625.1

9. 2-(alpha-Hydroxyethyl)thiamine diphosphate:lipoamide, EC 1.2.4.1
   Lipoamide + 2-Hydroxyethyl-ThPP ⇌ TPP + S-Acetyldihydrolipoamide  (cytosol)
   Genes: WP_270367625.1

10. acetyl-CoA:enzyme N6-(dihydrolipoyl)lysine S-acetyltransferase, EC 2.3.1.12
   Dihydrolipoamide + Acetyl-CoA ⇌ CoA + S-Acetyldihydrolipoamide  (cytosol)
   Genes: WP_177957391.1 or WP_270363073.1

11. pyruvate:ferredoxin 2-oxidoreductase (CoA-acetylating), EC 1.2.7.-, 1.2.7.1
   CoA + Pyruvate + 2 Oxidizedferredoxin → CO2 + Acetyl-CoA + H+ + 2 Reducedferredoxin  (cytosol)
   Genes: WP_270366647.1 or WP_118701975.1 or ACIRUQ_RS04075 [WP_022035698.1] or WP_109214708.1

12. D-glyceraldehyde-3-phosphate aldose-ketose-isomerase, EC 5.3.1.1
   Glyceraldehyde3-phosphate ⇌ Glycerone-phosphate  (cytosol)
   Genes: WP_109215681.1

13. 2-Phospho-D-glycerate 2,3-phosphomutase, EC 5.4.2.1, 5.4.2.11, 5.4.2.12
   2-Phospho-D-glycerate ⇌ 3-Phosphoglycerate  (cytosol)
   Genes: WP_109215682.1 or WP_270367583.1

14. Ethanol:NAD+ oxidoreductase, EC 1.1.1.1, 1.1.1.71
   Ethanol + NAD ⇌ NADH + H+ + Acetaldehyde  (cytosol)
   Genes: WP_109214377.1 or WP_118703219.1 or WP_109215751.1 or WP_242979910.1

15. Acetaldehyde:NADP+ oxidoreductase, EC 1.2.1.3, 1.2.1.4, 1.2.1.5
   H2O + NADP + Acetaldehyde ⇌ NADPH + Acetate + 2 H+  (cytosol)
   Genes: WP_118703243.1

16. D-glucose 1-epimerase, EC 5.1.3.3
   D-Glucose ⇌ beta-D-Glucose  (cytosol)
   Genes: WP_109216149.1

Subsystem: Glycolysis / Gluconeogenesis